Glutamate metabolism in an organism or community that the file does not name
Subsystem of bin_7_unicycler (gzampieri/coco_paper), a genome-scale metabolic model of an organism or community that the file does not name. It holds 3 reactions and 3 genes.
The model file names no subsystems; reactions are grouped by the subsystem or pathway that their identifiers have in BiGG, VMH, KEGG or MetaCyc, so a group may be only a fragment of its pathway.

1. Glutamate dehydrogenase  NAD, EC 1.4.1.4
   L-Glutamate + H2O + NAD+ → 2-Oxoglutarate + H+ + NADH + Ammonium  (cytosol)
   Genes: bin_7_unicycler__7_40

2. Glutamate dehydrogenase (NADP), EC 1.4.1.4
   L-Glutamate + H2O + NADP+ ⇌ 2-Oxoglutarate + H+ + NADPH + Ammonium  (cytosol)
   Genes: bin_7_unicycler__7_40

3. Glutamate synthase (NADPH), EC 1.4.1.13
   2-Oxoglutarate + L-Glutamine + H+ + NADPH → 2 L-Glutamate + NADP+  (cytosol)
   Genes: bin_7_unicycler__1_83 or (bin_7_unicycler__1_83 and bin_7_unicycler__2_97)